unknown_taxon_SEED_model (freiburgermsu/CommScores): Benzoate degradation
Organism: an organism or community that the file does not name
14 reactions and 45 genes.
The model file names no subsystems; reactions are grouped by the subsystem or pathway that their identifiers have in BiGG, VMH, KEGG or MetaCyc, so a group may be only a fragment of its pathway.

reaction | equation | compartment | EC | gene rule | PMID
(S)-3-Hydroxybutanoyl-CoA:NADP+ oxidoreductase | NADPH + H+ + Acetoacetyl-CoA -> NADP + (S)-3-Hydroxybutyryl-CoA | cytosol | 1.1.1.157 | PK_S18_assembly.RAST.CDS.2607 or PK_S18_assembly.RAST.CDS.2607_mRNA or PK_S18_assembly.RAST.CDS.4271 or PK_S18_assembly.RAST.CDS.6007 or PK_S18_assembly.RAST.CDS.6007_mRNA | -
4 hydroxybenzoate NADPH oxygen oxidoreductase 3 hydroxylating | NADPH + O2 + H+ + 4-Hydroxybenzoate -> H2O + NADP + Protocatechuate | cytosol | 1.14.13.2, 1.14.13.33 | PK_S18_assembly.RAST.CDS.1376 or PK_S18_assembly.RAST.CDS.1376_mRNA | -
Protocatechuate:oxygen 3,4-oxidoreductase (decyclizing) | O2 + Protocatechuate -> 2 H+ + 3-Carboxy-cis,cis-muconate | cytosol | 1.13.11.3 | (PK_S18_assembly.RAST.CDS.1620 or PK_S18_assembly.RAST.CDS.1620_mRNA) and (PK_S18_assembly.RAST.CDS.1619 or PK_S18_assembly.RAST.CDS.1619_mRNA) | -
2-Carboxy-2,5-dihydro-5-oxofuran-2-acetate lyase (decyclizing) | 4-Carboxymuconolactone <-> H+ + 3-Carboxy-cis,cis-muconate | cytosol | 5.5.1.2 | PK_S18_assembly.RAST.CDS.1618 or PK_S18_assembly.RAST.CDS.1618_mRNA or PK_S18_assembly.RAST.CDS.4452 or PK_S18_assembly.RAST.CDS.4452_mRNA | -
4 hydroxy 4 methyl 2 oxoglutarate pyruvate lyase pyruvate forming | Parapyruvate <-> 2 Pyruvate | cytosol | 4.1.3.17 | PK_S18_assembly.RAST.CDS.1349 or PK_S18_assembly.RAST.CDS.1349_mRNA | -
4 carboxy 4 hydroxy 2 oxoadipate oxaloacetate lyase pyruvate forming | 4-Carboxy-4-hydroxy-2-oxoadipate <-> Pyruvate + Oxaloacetate | cytosol | 4.1.3.17 | PK_S18_assembly.RAST.CDS.1349 or PK_S18_assembly.RAST.CDS.1349_mRNA | -
2 hydroxymuconate semialdehyde formylhydrolase | Formate + H+ + Oxopent-4-enoate <-> H2O + 2-Hydroxymuconic semialdehyde | cytosol | 3.7.1.9 | PK_S18_assembly.RAST.CDS.1410 or PK_S18_assembly.RAST.CDS.1410_mRNA | -
benzoate 1,2-dioxygenase | NADH + O2 + H+ + Benzoate -> NAD + cis-1,2-dihydroxybenzoate | cytosol | 1.14.12.10 | (PK_S18_assembly.RAST.CDS.1380 or PK_S18_assembly.RAST.CDS.1380_mRNA) and (PK_S18_assembly.RAST.CDS.1379 or PK_S18_assembly.RAST.CDS.1379_mRNA) | -
1R 6S 1 6 dihydroxycyclohexa 2 4 diene 1 carboxylate NAD plus oxidoreductase decarboxylating | NAD + cis-1,2-dihydroxybenzoate -> NADH + CO2 + Catechol | cytosol | 1.3.1.25 | PK_S18_assembly.RAST.CDS.1377 or PK_S18_assembly.RAST.CDS.1377_mRNA | -
Catechol:oxygen 1,2-oxidoreductase(decyclizing) | O2 + Catechol -> 2 H+ + cis,cis-Muconate | cytosol | 1.13.11.1 | PK_S18_assembly.RAST.CDS.1382 or PK_S18_assembly.RAST.CDS.1382_mRNA | -
4-Carboxymuconolactone carboxy-lyase | H+ + 4-Carboxymuconolactone -> CO2 + 3-oxoadipate-enol-lactone | cytosol | 4.1.1.44 | PK_S18_assembly.RAST.CDS.1058 or PK_S18_assembly.RAST.CDS.1058_mRNA or PK_S18_assembly.RAST.CDS.1617 or PK_S18_assembly.RAST.CDS.1617_mRNA or PK_S18_assembly.RAST.CDS.4017 or PK_S18_assembly.RAST.CDS.4017_mRNA or PK_S18_assembly.RAST.CDS.5460 or PK_S18_assembly.RAST.CDS.5460_mRNA | -
4-Carboxymethylbut-3-en-4-olide enol-lactonohydrolase | H2O + 3-oxoadipate-enol-lactone -> H+ + 3-Oxoadipate | cytosol | 3.1.1.24 | PK_S18_assembly.RAST.CDS.4919 or PK_S18_assembly.RAST.CDS.4919_mRNA | -
Succinyl-CoA:3-oxoadipate CoA-transferase | 5 H+ + Succinyl-CoA + 3-Oxoadipate <-> Succinate + 3-Oxoadipyl-CoA | cytosol | 2.8.3.6 | ((PK_S18_assembly.RAST.CDS.4809 or PK_S18_assembly.RAST.CDS.4809_mRNA) and (PK_S18_assembly.RAST.CDS.4810 or PK_S18_assembly.RAST.CDS.4810_mRNA)) or ((PK_S18_assembly.RAST.CDS.1387 or PK_S18_assembly.RAST.CDS.1387_mRNA) and (PK_S18_assembly.RAST.CDS.1386 or PK_S18_assembly.RAST.CDS.1386_mRNA)) | -
rxn03898 | NADPH + O2 + H+ + Benzoate -> NADP + cis-1,2-dihydroxybenzoate | cytosol | 1.14.12.10 | (PK_S18_assembly.RAST.CDS.1380 or PK_S18_assembly.RAST.CDS.1380_mRNA) and (PK_S18_assembly.RAST.CDS.1379 or PK_S18_assembly.RAST.CDS.1379_mRNA) | -

Genes: PK_S18_assembly.RAST.CDS.2607, PK_S18_assembly.RAST.CDS.2607_mRNA, PK_S18_assembly.RAST.CDS.4271, PK_S18_assembly.RAST.CDS.6007, PK_S18_assembly.RAST.CDS.6007_mRNA, PK_S18_assembly.RAST.CDS.1376, PK_S18_assembly.RAST.CDS.1376_mRNA, PK_S18_assembly.RAST.CDS.1377, PK_S18_assembly.RAST.CDS.1377_mRNA, PK_S18_assembly.RAST.CDS.1349, PK_S18_assembly.RAST.CDS.1349_mRNA, PK_S18_assembly.RAST.CDS.1382, PK_S18_assembly.RAST.CDS.1382_mRNA, PK_S18_assembly.RAST.CDS.4809, PK_S18_assembly.RAST.CDS.4809_mRNA, PK_S18_assembly.RAST.CDS.4810, PK_S18_assembly.RAST.CDS.4810_mRNA, PK_S18_assembly.RAST.CDS.1387, PK_S18_assembly.RAST.CDS.1387_mRNA, PK_S18_assembly.RAST.CDS.1386, PK_S18_assembly.RAST.CDS.1386_mRNA, PK_S18_assembly.RAST.CDS.1410, PK_S18_assembly.RAST.CDS.1410_mRNA, PK_S18_assembly.RAST.CDS.1380, PK_S18_assembly.RAST.CDS.1380_mRNA, PK_S18_assembly.RAST.CDS.1379, PK_S18_assembly.RAST.CDS.1379_mRNA, PK_S18_assembly.RAST.CDS.1620, PK_S18_assembly.RAST.CDS.1620_mRNA, PK_S18_assembly.RAST.CDS.1619, PK_S18_assembly.RAST.CDS.1619_mRNA, PK_S18_assembly.RAST.CDS.1058, PK_S18_assembly.RAST.CDS.1058_mRNA, PK_S18_assembly.RAST.CDS.1617, PK_S18_assembly.RAST.CDS.1617_mRNA, PK_S18_assembly.RAST.CDS.4017, PK_S18_assembly.RAST.CDS.4017_mRNA, PK_S18_assembly.RAST.CDS.5460, PK_S18_assembly.RAST.CDS.5460_mRNA, PK_S18_assembly.RAST.CDS.1618, PK_S18_assembly.RAST.CDS.1618_mRNA, PK_S18_assembly.RAST.CDS.4452, PK_S18_assembly.RAST.CDS.4452_mRNA, PK_S18_assembly.RAST.CDS.4919, PK_S18_assembly.RAST.CDS.4919_mRNA